ModelinRefCondition_gmp (SystemsBioinformatics/cbmpy): Pentose phosphate pathway
Organism: an organism or community that the file does not name
12 reactions.
The model file names no subsystems; reactions are grouped by the subsystem or pathway that their identifiers have in BiGG, VMH, KEGG or MetaCyc, so a group may be only a fragment of its pathway.

reaction | equation | compartment | EC | gene rule | PMID
beta-D-Glucose-6-phosphate_NADP+ 1-oxoreductase | D-Glucose 6-phosphate + NADP+ -> H+ + NADPH + 6-phospho-D-glucono-1,5-lactone | cytosol | 1.1.1.363, 1.1.1.49 | - | -
6-phosphogluconolactonase | H2O + 6-phospho-D-glucono-1,5-lactone -> H+ + 6-Phospho-D-gluconate | cytosol | 3.1.1.31 | - | -
phosphogluconate dehydrogenase | NADP+ + 6-Phospho-D-gluconate -> CO2 + NADPH + D-Ribulose 5-phosphate | cytosol | 1.1.1.351, 1.1.1.44 | - | -
ribose-5-phosphate isomerase | alpha-D-Ribose 5-phosphate <-> D-Ribulose 5-phosphate | cytosol | 5.3.1.6 | - | -
ribulose 5-phosphate 3-epimerase | D-Ribulose 5-phosphate <-> D-Xylulose 5-phosphate | cytosol | 5.1.3.1 | - | -
transketolase | alpha-D-Ribose 5-phosphate + D-Xylulose 5-phosphate <-> Glyceraldehyde 3-phosphate + Sedoheptulose 7-phosphate | cytosol | 2.2.1.1 | - | -
transaldolase | Glyceraldehyde 3-phosphate + Sedoheptulose 7-phosphate <-> D-Erythrose 4-phosphate + D-Fructose 6-phosphate | cytosol | 2.2.1.2 | - | -
Sedoheptulose 1,7-bisphosphate D-glyceraldehyde-3-phosphate-lyase | Sedoheptulose 1,7-bisphosphate <-> D-Erythrose 4-phosphate + Dihydroxyacetone phosphate | cytosol | 4.1.2, 4.1.2.13 | - | -
transketolase(2) | D-Erythrose 4-phosphate + D-Xylulose 5-phosphate <-> Glyceraldehyde 3-phosphate + D-Fructose 6-phosphate | cytosol | 2.2.1.1 | - | -
phosphofructokinase (s7p) | ATP + Sedoheptulose 7-phosphate -> ADP + H+ + Sedoheptulose 1,7-bisphosphate | cytosol | 2.7.1, 2.7.1.11 | - | -
sedoheptulose-bisphosphatase | H2O + Sedoheptulose 1,7-bisphosphate -> Phosphate + Sedoheptulose 7-phosphate | cytosol | 3.1.3.11, 3.1.3.37 | - | -
glucose 6-phosphate dehydrogenase | D-Glucose 6-phosphate + NADP+ -> H+ + NADPH + 6-phospho-D-glucono-1,5-lactone | cytosol | - | - | -